BOFsensitivity_Yl (jdtibochab/sensitivityAnalysis): Valine, leucine and isoleucine biosynthesis
Organism: Yarrowia lipolytica CLIB122
24 reactions and 13 genes.

- Pyruvate + H+ + 2-Oxobutanoate → (S)-2-Aceto-2-hydroxybutanoate + CO2 in the mitochondrion. 2-aceto-2-hydroxybutanoate synthase, encoded by (YALI0C00253g) or (YALI0C09636g and YALI0C00253g).
- H+ + (S)-2-Aceto-2-hydroxybutanoate + Nicotinamide adenine dinucleotide phosphate - reduced → Nicotinamide adenine dinucleotide phosphate + (R)-2,3-Dihydroxy-3-methylpentanoate in the mitochondrion. ketol-acid reductoisomerase (2-aceto-2-hydroxybutanoate), encoded by YALI0D03135g.
- (R)-2,3-Dihydroxy-3-methylpentanoate → H2O + (S)-3-Methyl-2-oxopentanoate in the mitochondrion. dihydroxy-acid dehydratase (2,3-dihydroxy-3-methylpentanoate), encoded by YALI0C23408g.
- 2-Oxoglutarate + L-Isoleucine ⇌ L-Glutamate + (S)-3-Methyl-2-oxopentanoate in the mitochondrion. isoleucine transaminase, encoded by YALI0D01265g.
- 2-Oxoglutarate + L-Leucine ⇌ L-Glutamate + 4-Methyl-2-oxopentanoate in the mitochondrion. leucine transaminase, encoded by YALI0D01265g.
- 2-Oxoglutarate + L-Valine ⇌ L-Glutamate + 3-Methyl-2-oxobutanoate in the mitochondrion. valine transaminase, mitochondiral, encoded by YALI0D01265g.
- H2O + 3-Methyl-2-oxobutanoate + Acetyl-CoA → H+ + 3-Carboxy-3-hydroxy-4-methylpentanoate + Coenzyme A in the mitochondrion. 2-isopropylmalate synthase, encoded by YALI0B07447g.
- H+ + 3-Carboxy-4-methyl-2-oxopentanoate → CO2 + 4-Methyl-2-oxopentanoate in the mitochondrion. 2-oxo-4-methyl-3-carboxypentanoate decarboxylation, encoded by YALI0D01265g.
- 3-Carboxy-2-hydroxy-4-methylpentanoate ⇌ H2O + 2-Isopropylmaleate in the cytosol. 3-isopropylmalate dehydratase, encoded by YALI0B01364g.
- H2O + 2-Isopropylmaleate ⇌ 3-Carboxy-3-hydroxy-4-methylpentanoate in the cytosol. 2-isopropylmalate hydratase, encoded by YALI0B01364g.
- 3-Carboxy-2-hydroxy-4-methylpentanoate + Nicotinamide adenine dinucleotide → H+ + 3-Carboxy-4-methyl-2-oxopentanoate + Nicotinamide adenine dinucleotide - reduced in the cytosol. 3-isopropylmalate dehydrogenase, encoded by YALI0C00407g.
- H+ + 3-Carboxy-4-methyl-2-oxopentanoate → 4-Methyl-2-oxopentanoate + CO2 in the cytosol. 2-oxo-4-methyl-3-carboxypentanoate decarboxylation, encoded by YALI0D01265g. Closed in the default model.
- 2 Pyruvate + H+ → CO2 + 2-Acetolactate in the mitochondrion. acetolactate synthase, encoded by (YALI0C00253g) or (YALI0C09636g and YALI0C00253g).
- (R)-2,3-Dihydroxy-3-methylbutanoate → H2O + 3-Methyl-2-oxobutanoate in the mitochondrion. dihydroxy-acid dehydratase (2,3-dihydroxy-3-methylbutanoate), encoded by YALI0C23408g.
- 2-Oxoglutarate + L-Isoleucine → L-Glutamate + (S)-3-Methyl-2-oxopentanoate in the cytosol. isoleucine transaminase, encoded by YALI0D01265g. Closed in the default model.
- ATP + L-Isoleucine + TRNA(Ile) → AMP + Diphosphate + L-Isoleucyl-tRNA(Ile) in the cytosol. isoleucyl-tRNA synthetase, encoded by YALI0A00264g.
- ATP + L-Isoleucine + TRNA(Ile) → AMP + Diphosphate + L-Isoleucyl-tRNA(Ile) in the mitochondrion. isoleucyl-tRNA synthetase, encoded by YALI0C10780g.
- 2-Oxoglutarate + L-Leucine → L-Glutamate + 4-Methyl-2-oxopentanoate in the cytosol. leucine transaminase, encoded by YALI0D01265g. Closed in the default model.
- ATP + L-Leucine + TRNA(Leu) → AMP + Diphosphate + L-Leucyl-tRNA(Leu) in the cytosol. leucyl-tRNA synthetase, encoded by YALI0E24607g.
- ATP + L-Leucine + TRNA(Leu) → AMP + Diphosphate + L-Leucyl-tRNA(Leu) in the mitochondrion. leucyl-tRNA synthetase, encoded by YALI0F02299g.
- 2-Oxoglutarate + L-Valine → L-Glutamate + 3-Methyl-2-oxobutanoate in the cytosol. valine transaminase, encoded by YALI0D01265g. Closed in the default model.
- H2O + 3-Methyl-2-oxobutanoate + Acetyl-CoA → H+ + 3-Carboxy-3-hydroxy-4-methylpentanoate + Coenzyme A in the cytosol. 2-isopropylmalate synthase, encoded by YALI0B07447g.
- ATP + L-Valine + TRNA(Val) → AMP + Diphosphate + L-Valyl-tRNA(Val) in the cytosol. valyl-tRNA synthetase, encoded by YALI0F20218g.
- ATP + L-Valine + TRNA(Val) → AMP + Diphosphate + L-Valyl-tRNA(Val) in the mitochondrion. valyl-tRNA synthetase, encoded by YALI0F20218g.

Genes: YALI0C00253g, YALI0C09636g, YALI0B01364g, YALI0B07447g, YALI0D01265g, YALI0C00407g, YALI0C23408g, YALI0A00264g, YALI0C10780g, YALI0D03135g, YALI0E24607g, YALI0F02299g, YALI0F20218g